One subsystem of AGORA2 Pseudomonas aeruginosa PABL056, a genome-scale metabolic model of Pseudomonas aeruginosa PABL056, version 2.01: 34 reactions and 51 genes.
Reactions are grouped by the subsystem they have in other AGORA2 strains.

reaction | equation | compartment | EC | gene rule | PMID
acetyl-CoA C-acyltransferase (butanoyl-CoA) (r) | Acetyl-CoA + Butanoyl-CoA <-> 3-Oxohexanoyl-CoA + CoA | cytoplasm | 2.3.1.16 | B476_RS0118905 or B476_RS0118710 or B476_RS0117635 or B476_RS0100720 or B476_RS0105550 or B476_RS0126520 or B476_RS0124685 or WP_003091203.1 or B476_RS0103140 or B476_RS0126520 or B476_RS0105550 or WP_003110233.1 or B476_RS0103140 or WP_003095263.1 or WP_019484573.1 or B476_RS0118710 or WP_034031243.1 or B476_RS0100720 or WP_003117712.1 or WP_019486029.1 or WP_003160799.1 or WP_019485578.1 or B476_RS0118905 or B476_RS0104395 or B476_RS0116295 or B476_RS0117635 or WP_003088570.1 | -
acetyl-CoA C-acyltransferase (hexanoyl-CoA) (r) | Acetyl-CoA + Hexanoyl-CoA (n-C6:0CoA) <-> 3-Oxooctanoyl-CoA + CoA | cytoplasm | 2.3.1.16 | B476_RS0124685 or B476_RS0103140 or WP_003091203.1 or B476_RS0126520 or B476_RS0105550 or B476_RS0118710 or B476_RS0117635 or B476_RS0100720 or B476_RS0118905 | -
acetyl-CoA C-acyltransferase (octanoyl-CoA) (r) | Acetyl-CoA + Octanoyl-CoA (n-C8:0CoA) <-> 3-Oxodecanoyl-CoA + CoA | cytoplasm | 2.3.1.16 | B476_RS0118905 or B476_RS0100720 or B476_RS0117635 or B476_RS0118710 or B476_RS0126520 or B476_RS0105550 or B476_RS0124685 or WP_003091203.1 or B476_RS0103140 | -
acetyl-CoA C-acyltransferase (decanoyl-CoA) (r) | Acetyl-CoA + Decanoyl-CoA (n-C10:0CoA) <-> 3-Oxododecanoyl-CoA + CoA | cytoplasm | 2.3.1.16 | B476_RS0105550 or B476_RS0126520 or B476_RS0124685 or B476_RS0103140 or WP_003091203.1 or B476_RS0118905 or B476_RS0100720 or B476_RS0117635 or B476_RS0118710 | -
acetyl-CoA C-acyltransferase (dodecanoyl-CoA) (r) | Acetyl-CoA + Dodecanoyl-CoA (n-C12:0CoA) <-> 3-Oxotetradecanoyl-CoA + CoA | cytoplasm | 2.3.1.16 | B476_RS0118905 or B476_RS0100720 or B476_RS0118710 or B476_RS0117635 or B476_RS0105550 or B476_RS0126520 or B476_RS0124685 or B476_RS0103140 or WP_003091203.1 | -
acetyl-CoA C-acyltransferase (tetradecanoyl-CoA) (r) | Acetyl-CoA + Tetradecanoyl-CoA (n-C14:0CoA) <-> 3-oxopalmitoyl-CoA(4-) + CoA | cytoplasm | 2.3.1.16 | B476_RS0118710 or B476_RS0117635 or B476_RS0100720 or B476_RS0118905 or B476_RS0103140 or WP_003091203.1 or B476_RS0124685 or B476_RS0105550 or B476_RS0126520 | -
O-Acylcarnitine acylhydrolase | H2O + O-Acylcarnitine <-> R total + L-Carnitine + H+ | cytoplasm | - | WP_003130495.1 | -
Carnitine:NAD+ 3-oxidoreductase | L-Carnitine + NAD+ <-> 3-Dehydrocarnitine + H+ + NADH | cytoplasm | - | B476_RS0132705 | -
Acetyl Coenzyme A Carboxylase | Acetyl-CoA + ATP + Bicarbonate -> ADP + H+ + Malonyl-CoA + phosphate | cytoplasm | 6.4.1.2 | B476_RS0105890 or B476_RS0105885 | -
Malonyl Coenzyme A-Acp Transacylase | acyl carrier protein + Malonyl-CoA <-> CoA + Malonyl-[acyl-carrier protein] | cytoplasm | 2.3.1.85 | B476_RS0116080 or B476_RS0116855 | -
acetyl-[acyl-carrier-protein]: malonateS-[acyl-carrier-protein]transferase | Malonate + Acetyl-ACP <-> Acetate + Malonyl-[acyl-carrier protein] | cytoplasm | - | WP_003087246.1 | -
Acylcoa Hydrolase, Cis, Cis-11, 14-Eicosadienoyl Coenzyme A | cis,cis-11,14-eicosadienoyl-CoA + H2O -> CoA + Cis,Cis-11,14-Eicosadienoic Acid + H+ | cytoplasm | - | WP_019484567.1 or B476_RS0104200 | -
(13Z,16Z)-Docosadi-13,16-enoyl-CoA hydrolase | (13Z,16Z)-Docosadi-13,16-enoyl-CoA + H2O <-> CoA + 13,16-Docosadienoic acid + 2 H+ | cytoplasm | - | WP_019484567.1 or B476_RS0104200 | -
fatty-acyl-ACP hydrolase | H2O + Octanoyl-ACP (n-C8:0ACP) -> acyl carrier protein + H+ + octanoate (n-C8:0) | cytoplasm | 3.1.2.21 | WP_019484567.1 or B476_RS0104200 | -
Acetyl Coenzyme A Acp Transacylase | acyl carrier protein + Acetyl-CoA <-> Acetyl-ACP + CoA | cytoplasm | 2.3.1.38 | ((B476_RS0121910 or B476_RS0116840) and (B476_RS0120865 or B476_RS0107350 or B476_RS0118385)) or WP_024082598.1 | -
fatty-acyl-ACP hydrolase | Decanoyl-ACP (n-C10:0ACP) + H2O <-> acyl carrier protein + caprate + H+ | cytoplasm | - | WP_019484567.1 or B476_RS0104200 | -
fatty-acid-CoA thioesterase (hexadecanoate) | H2O + Palmitoyl-CoA (n-C16:0CoA) -> CoA + H+ + Hexadecanoate (n-C16:0) | cytoplasm | 3.1.2.2, 3.1.2.22 | WP_019486477.1 | -
fatty-acid-CoA thioesterase (octadecanoate) | H2O + Stearoyl-CoA (n-C18:0CoA) -> CoA + H+ + octadecanoate (n-C18:0) | cytoplasm | 3.1.2.2 | WP_019486477.1 | -
fatty-acid-CoA thioesterase (octadecenoate) | H2O + Octadecenoyl-CoA (n-C18:1CoA) -> CoA + H+ + octadecenoate (n-C18:1) | cytoplasm | - | WP_019486477.1 | -
(R)-10-Hydroxystearate 10-hydro-lyase | (R)-10-Hydroxystearate <-> H2O + octadecenoate (n-C18:1) | cytoplasm | - | B476_RS0102910 | -
(3S)-3-Hydroxyacyl-CoA:NAD+ oxidoreductase | (S)-3-Hydroxyacyl-CoA + NAD+ <-> 3-Oxoacyl-CoA + H+ + NADH | cytoplasm | - | WP_019485869.1 or B476_RS0114745 or WP_003138050.1 or B476_RS0132705 or B476_RS0123965 or WP_019485384.1 or WP_003116998.1 or B476_RS0116030 or B476_RS0117640 or B476_RS0105545 or WP_019484631.1 | -
(S)-3-Hydroxybutanoyl-CoA:NADP+ oxidoreductase | 3-Hydroxybutanoyl-CoA + NADP+ <-> Acetoacetyl-CoA + 2 H+ + NADPH | cytoplasm | - | B476_RS0132705 or B476_RS0116030 or WP_019486476.1 | -
Palmitoyl Coenzyme A Hydrolase | H2O + alpha-Linolenoyl-CoA -> CoA + H+ + alpha-linolenate | cytoplasm | 3.1.2.2 | WP_019486477.1 | -
Palmitoyl Coenzyme A Hydrolase | H2O + timnodonyl coenzyme A -> CoA + H+ + timnodonic acid C20:5, n-3 | cytoplasm | 3.1.2.2 | WP_019486477.1 | -
Palmitoyl Coenzyme A Hydrolase | clupanodonyl CoA + H2O -> clupanodonic acid + CoA + H+ | cytoplasm | 3.1.2.2 | WP_019484567.1 or B476_RS0104200 | -
Palmitoyl Coenzyme A Hydrolase | cervonyl coenzyme A + H2O -> CoA + cervonic acid, C22:6 n-3 + H+ | cytoplasm | 3.1.2.2 | WP_019486477.1 | -
Palmitoyl Coenzyme A Hydrolase | 11Z,14Z,17Z-Eicosatrienoyl Coenzyme A + H2O -> 11,14,17-Eicosatrienoic acid + CoA + H+ | cytoplasm | 3.1.2.2 | WP_019484567.1 or B476_RS0104200 | -
Palmitoyl Coenzyme A Hydrolase | H2O + linoleic coenzyme A -> CoA + H+ + linoleate | cytoplasm | 3.1.2.2 | WP_019486477.1 | -
Palmitoyl Coenzyme A Hydrolase | H2O + gamma-linolenoyl-CoA(4-) -> CoA + H+ + gamma-linolenate | cytoplasm | 3.1.2.2 | WP_019486477.1 | -
Palmitoyl Coenzyme A Hydrolase | dihomo-gamma-linolenyl coenzyme A + H2O -> CoA + dihomo-gamma-linolenic acid (n-6) + H+ | cytoplasm | 3.1.2.2 | WP_019486477.1 | -
Palmitoyl Coenzyme A Hydrolase | arachidonoyl-CoA(4-) + H2O -> arachidonate + CoA + H+ | cytoplasm | 3.1.2.2 | WP_019486477.1 | -
Palmitoyl Coenzyme A Hydrolase | adrenyl coenzyme A + H2O -> adrenic acid + CoA + H+ | cytoplasm | 3.1.2.2 | WP_019484567.1 or B476_RS0104200 | -
Palmitoyl-CoA:retinol O-acyltransferase | O2 + Palmitoyl-CoA (n-C16:0CoA) + All-trans-Retinol -> Retinyl Palmitate + CoA + H2O | cytoplasm | - | WP_019486721.1 or B476_RS0135665 | -
(5-Glutamyl)-Peptide:Amino-Acid 5-Glutamyltransferase Arachidonic Acid Metabolism | H2O + leukotriene C4(2-) <-> L-glutamate + Leukotriene D4 | cytoplasm | 3.4.19.14 | WP_003122396.1 | -

Genes: WP_003087246.1, B476_RS0118905, B476_RS0118710, B476_RS0117635, B476_RS0100720, B476_RS0105550, B476_RS0126520, B476_RS0124685, WP_003091203.1, B476_RS0103140, WP_003110233.1, WP_003095263.1, WP_019484573.1, WP_034031243.1, WP_003117712.1, WP_019486029.1, WP_003160799.1, WP_019485578.1, B476_RS0104395, B476_RS0116295, WP_003088570.1, WP_003130495.1, B476_RS0105890, B476_RS0105885, B476_RS0121910, B476_RS0116840, B476_RS0120865, B476_RS0107350, B476_RS0118385, WP_024082598.1, WP_019484567.1, B476_RS0104200, B476_RS0132705, WP_019486477.1, WP_019485869.1, B476_RS0114745, WP_003138050.1, B476_RS0123965, WP_019485384.1, WP_003116998.1, B476_RS0116030, B476_RS0117640, B476_RS0105545, WP_019484631.1, WP_019486476.1, B476_RS0102910, B476_RS0116080, B476_RS0116855, WP_019486721.1, B476_RS0135665, WP_003122396.1

Subsystem: Fatty acid oxidation